A KEGG organism pathway
Organism: Chlamydia trachomatis E/11023 (Prokaryotes > Bacteria > Chlamydiota > Chlamydia)
Projected from a reference pathway through KEGG orthologs, so not all of it need apply to this organism.

Reactions
- L-Tyrosine => L-Tyrosyl-tRNA(Tyr). ATP + L-Tyrosine + tRNA(Tyr) <=> AMP + Diphosphate + L-Tyrosyl-tRNA(Tyr) (R02918, EC 6.1.1.1). Catalysed by tyrosyl-tRNA synthetase: E11023_00330.
- L-Alanine => L-Alanyl-tRNA. ATP + L-Alanine + tRNA(Ala) <=> AMP + Diphosphate + L-Alanyl-tRNA (R03038, EC 6.1.1.7). Catalysed by alanyl-tRNA synthetase: alaS (E11023_03955).
- L-Arginine => L-Arginyl-tRNA(Arg). ATP + L-Arginine + tRNA(Arg) <=> AMP + Diphosphate + L-Arginyl-tRNA(Arg) (R03646, EC 6.1.1.19). Catalysed by arginyl-tRNA synthetase: argS (E11023_02385).
- L-Asparaginyl-tRNA(Asn) => L-Aspartyl-tRNA(Asn). L-Asparaginyl-tRNA(Asn) + L-Glutamate + Orthophosphate + ADP <=> L-Aspartyl-tRNA(Asn) + L-Glutamine + ATP + H2O (R04212, EC 6.3.5.6). Catalysed by aspartyl-tRNA(Asn)/glutamyl-tRNA(Gln) amidotransferase subunit A: gatA (E11023_00020); aspartyl-tRNA(Asn)/glutamyl-tRNA(Gln) amidotransferase subunit B: gatB (E11023_00025); aspartyl-tRNA(Asn)/glutamyl-tRNA(Gln) amidotransferase subunit C: gatC (E11023_00015).
- L-Cysteine => L-Cysteinyl-tRNA(Cys). ATP + L-Cysteine + tRNA(Cys) <=> AMP + Diphosphate + L-Cysteinyl-tRNA(Cys) (R03650, EC 6.1.1.16). Catalysed by cysteinyl-tRNA synthetase: cysS (E11023_04140).
- Glutaminyl-tRNA => L-Glutamyl-tRNA(Gln). Glutaminyl-tRNA + L-Glutamate + Orthophosphate + ADP <=> L-Glutamyl-tRNA(Gln) + L-Glutamine + ATP + H2O (R03905, EC 6.3.5.7). Catalysed by aspartyl-tRNA(Asn)/glutamyl-tRNA(Gln) amidotransferase subunit A: gatA; aspartyl-tRNA(Asn)/glutamyl-tRNA(Gln) amidotransferase subunit B: gatB; aspartyl-tRNA(Asn)/glutamyl-tRNA(Gln) amidotransferase subunit C: gatC.
- Glycine => Glycyl-tRNA(Gly). ATP + Glycine + tRNA(Gly) <=> AMP + Diphosphate + Glycyl-tRNA(Gly) (R03654, EC 6.1.1.14). Catalysed by glycyl-tRNA synthetase: E11023_04215.
- L-Histidine => L-Histidyl-tRNA(His). ATP + L-Histidine + tRNA(His) <=> AMP + Diphosphate + L-Histidyl-tRNA(His) (R03655, EC 6.1.1.21). Catalysed by histidyl-tRNA synthetase: hisS (E11023_02855).
- L-Isoleucine => L-Isoleucyl-tRNA(Ile). ATP + L-Isoleucine + tRNA(Ile) <=> AMP + Diphosphate + L-Isoleucyl-tRNA(Ile) (R03656, EC 6.1.1.5). Catalysed by isoleucyl-tRNA synthetase: ileS (E11023_00105).
- L-Leucine => L-Leucyl-tRNA. ATP + L-Leucine + tRNA(Leu) <=> AMP + Diphosphate + L-Leucyl-tRNA (R03657, EC 6.1.1.4). Catalysed by leucyl-tRNA synthetase: leuS (E11023_01075).
- L-Lysine => L-Lysyl-tRNA. ATP + L-Lysine + tRNA(Lys) <=> AMP + Diphosphate + L-Lysyl-tRNA (R03658, EC 6.1.1.6). Catalysed by lysyl-tRNA synthetase, class II: lysS (E11023_04135).
- L-Methionine => L-Methionyl-tRNA. ATP + L-Methionine + tRNA(Met) <=> AMP + Diphosphate + L-Methionyl-tRNA (R03659, EC 6.1.1.10). Catalysed by methionyl-tRNA synthetase: E11023_00170.
- L-Methionyl-tRNA + 10-Formyltetrahydrofolate <=> Tetrahydrofolate + N-Formylmethionyl-tRNA (R03940, EC 2.1.2.9). Catalysed by methionyl-tRNA formyltransferase: fmt (E11023_02790).
- L-Phenylalanine => L-Phenylalanyl-tRNA(Phe). ATP + L-Phenylalanine + tRNA(Phe) <=> AMP + Diphosphate + L-Phenylalanyl-tRNA(Phe) (R03660, EC 6.1.1.20). Catalysed by phenylalanyl-tRNA synthetase alpha chain: pheS (E11023_04450); phenylalanyl-tRNA synthetase beta chain: pheT (E11023_02495).
- L-Proline => L-Prolyl-tRNA(Pro). ATP + L-Proline + tRNA(Pro) <=> AMP + Diphosphate + L-Prolyl-tRNA(Pro) (R03661, EC 6.1.1.15). Catalysed by prolyl-tRNA synthetase: E11023_02045.
- L-Serine => L-Seryl-tRNA(Ser). ATP + L-Serine + tRNA(Ser) <=> AMP + Diphosphate + L-Seryl-tRNA(Ser) (R03662, EC 6.1.1.11). Catalysed by seryl-tRNA synthetase: E11023_03850.
- L-Threonine => L-Threonyl-tRNA(Thr). ATP + L-Threonine + tRNA(Thr) <=> AMP + Diphosphate + L-Threonyl-tRNA(Thr) (R03663, EC 6.1.1.3). Catalysed by threonyl-tRNA synthetase: thrS (E11023_03050).
- L-Tryptophan => L-Tryptophanyl-tRNA(Trp). ATP + L-Tryptophan + tRNA(Trp) <=> AMP + Diphosphate + L-Tryptophanyl-tRNA(Trp) (R03664, EC 6.1.1.2). Catalysed by tryptophanyl-tRNA synthetase: E11023_03070.
- L-Valine => L-Valyl-tRNA(Val). ATP + L-Valine + tRNA(Val) <=> AMP + Diphosphate + L-Valyl-tRNA(Val) (R03665, EC 6.1.1.9). Catalysed by valyl-tRNA synthetase: valS (E11023_01555).
- L-Aspartate => L-Aspartyl-tRNA(Asp). tRNA(Asp) + L-Aspartate + ATP <=> L-Aspartyl-tRNA(Asp) + Diphosphate + AMP (R05577, EC 6.1.1.12). Catalysed by aspartyl-tRNA synthetase: aspS (E11023_02850).
- L-Glutamate => L-Glutamyl-tRNA(Glu). tRNA(Glu) + L-Glutamate + ATP <=> L-Glutamyl-tRNA(Glu) + Diphosphate + AMP (R05578, EC 6.1.1.17). Catalysed by glutamyl-tRNA synthetase: gltX (E11023_02325).
- L-Serine => L-Seryl-tRNA(Sec). ATP + L-Serine + tRNA(Sec) <=> AMP + Diphosphate + L-Seryl-tRNA(Sec) (R08218, EC 6.1.1.11). Catalysed by seryl-tRNA synthetase: E11023_03850.

Other genes on the map
- E11023_t04682: tRNA-Ala [K14218]
- E11023_t04720: tRNA-Ala [K14218]
- E11023_t04722: tRNA-Arg [K14219]
- E11023_t04706: tRNA-Arg [K14219]
- E11023_t04716: tRNA-Arg [K14219]
- E11023_t04672: tRNA-Asn [K14220]
- E11023_t04688: tRNA-Asp [K14221]
- E11023_t04736: tRNA-Cys [K14222]
- E11023_t04738: tRNA-Gln [K14223]
- E11023_t04728: tRNA-Glu [K14224]
- E11023_t04730: tRNA-Gly [K14225]
- E11023_t04732: tRNA-Gly [K14225]
- E11023_t04734: tRNA-His [K14226]
- E11023_t04680: tRNA-Ile [K14227]
- E11023_t04704: tRNA-Leu [K14228]
- E11023_t04712: tRNA-Leu [K14228]
- E11023_t04714: tRNA-Leu [K14228]
- E11023_t04744: tRNA-Leu [K14228]
- E11023_t04708: tRNA-Leu [K14228]
- E11023_t04726: tRNA-Lys [K14229]
- E11023_t04684: tRNA-Met [K14230]
- E11023_t04696: tRNA-Met [K14230]
- E11023_t04686: tRNA-Met [K14230]
- E11023_t04702: tRNA-Phe [K14231]
- E11023_t04674: tRNA-Pro [K14232]
- E11023_t04718: tRNA-Pro [K14232]
- E11023_t04700: tRNA-Ser [K14233]
- E11023_t04742: tRNA-Ser [K14233]
- E11023_t04698: tRNA-Ser [K14233]
- E11023_t04710: tRNA-Ser [K14233]
- E11023_t04676: tRNA-Thr [K14234]
- E11023_t04724: tRNA-Thr [K14234]
- E11023_t04694: tRNA-Thr [K14234]
- E11023_t04692: tRNA-Trp [K14235]
- E11023_t04678: tRNA-Tyr [K14236]
- E11023_t04690: tRNA-Val [K14237]
- E11023_t04740: tRNA-Val [K14237]

Name of this pathway: Aminoacyl-tRNA biosynthesis - Chlamydia trachomatis E/11023
KEGG pathway ctg00970
Class: Genetic Information Processing > Translation
